One subsystem of AspWSBS2006 (maureencarey/paradigm), a genome-scale metabolic model of an organism or community that the file does not name: 3 reactions and 3 genes.
The model file names no subsystems; reactions are grouped by the subsystem or pathway that their identifiers have in BiGG, VMH, KEGG or MetaCyc, so a group may be only a fragment of its pathway.

reaction | equation | compartment | EC | gene rule | PMID
UDP N acetylglucosamine 4 epimerase | UDP-N-acetyl-D-glucosamine => UDP N acetyl D galactosamine | cytosol | 5.1.3.2, 5.1.3.7 | A8A55_0662-t41_1-p1 | -
N acetylglucosamine 6 phosphate synthase | Acetyl-CoA + D-Glucosamine 6-phosphate => N-Acetyl-D-glucosamine 6-phosphate + CoA + H+ | cytosol | 2.3.1.4 | A8A55_0515-t41_1-p1 | -
Phosphoacetylglucosamine mutase | N-Acetyl-D-glucosamine 6-phosphate => N-Acetyl-D-glucosamine 1-phosphate | cytosol | 5.4.2.3 | A8A55_0762-t41_1-p1 | -

Genes: A8A55_0762-t41_1-p1, A8A55_0662-t41_1-p1, A8A55_0515-t41_1-p1

Subsystem: Aminosugars metabolism